One subsystem of gapfilled_cpd00048_c0 (C-CoMP-STC/GEM-mit1002), a genome-scale metabolic model of an organism or community that the file does not name: 11 reactions and 12 genes.
The model file names no subsystems; reactions are grouped by the subsystem or pathway that their identifiers have in BiGG, VMH, KEGG or MetaCyc, so a group may be only a fragment of its pathway.

1. L-Tyrosine:2-oxoglutarate aminotransferase, EC 2.6.1.1, 2.6.1.5, 2.6.1.57
   2-Oxoglutarate + L-Tyrosine ⇌ L-Glutamate + p-hydroxyphenylpyruvate  (cytosol)
   Genes: 2548 or 2073 or 2183

2. 4-Hydroxyphenylpyruvate:oxygen oxidoreductase (hydroxylating,decarboxylating), EC 1.13.11.27
   O2 + p-hydroxyphenylpyruvate → CO2 + Homogentisate  (cytosol)
   Genes: 1490

3. chorismate pyruvate-lyase (4-hydroxybenzoate-forming), EC 4.1.3.40
   Chorismate → Pyruvate + 4-Hydroxybenzoate  (cytosol)
   Genes: 64

4. solanesyl-diphosphate:4-hydroxybenzoate nonaprenyltransferase, EC 2.5.1.39
   4-Hydroxybenzoate + Solanesyl diphosphate → PPi + H+ + Nonaprenyl-4-hydroxybenzoate  (cytosol)
   Genes: 65

5. all-trans-octaprenyl-diphosphate:4-hydroxybenzoate 3-octaprenyltransferase, EC 2.5.1.-, 2.5.1.39
   4-Hydroxybenzoate + Farnesylfarnesylgeraniol → PPi + H+ + 3-Octaprenyl-4-hydroxybenzoate  (cytosol)
   Genes: 65

6. 3-octaprenyl-4-hydroxybenzoate carboxy-lyase, EC 4.1.1.-
   H+ + 3-Octaprenyl-4-hydroxybenzoate → CO2 + 2-Octaprenylphenol  (cytosol)
   Genes: 3497

7. rxn03394, EC 1.14.13.-
   NADPH + O2 + H+ + 2-Octaprenylphenol → H2O + NADP + 2-Octaprenyl-6-hydroxyphenol  (cytosol)
   Genes: 2881

8. S-adenosyl-L-methionine:3-(all-trans-octaprenyl)benzene-1,2-diol 2-O-methyltransferase, EC 2.1.1.222
   S-Adenosyl-L-methionine + 2-Octaprenyl-6-hydroxyphenol ⇌ S-Adenosyl-homocysteine + H+ + 2-Octaprenyl-6-methoxyphenol  (cytosol)
   Genes: 3656 or 2109 or 3656 or 2109

9. 3-demethylubiquinone-9 3-o-methyltransferase, EC 2.1.1.64
   S-Adenosyl-L-methionine + 2-Octaprenyl-3-methyl-5-hydroxy-6-methoxy-1,4-benzoquinone ⇌ S-Adenosyl-homocysteine + H+ + Ubiquinone-8  (cytosol)
   Genes: 3656 or 2109 or 3656 or 2109

10. rxn03396, EC 1.14.13.-
   NADPH + O2 + 2-Octaprenyl-6-methoxyphenol → H2O + NADP + H+ + 2-Octaprenyl-6-methoxy-1,4-benzoquinone  (cytosol)
   Genes: 2882

11. 2-Octaprenyl-3-methyl-6-methoxy-1,4-benzoquinone ,NADPH2:oxygen oxidoreductase, EC 1.14.13.-
   NADPH + O2 + H+ + 2-Octaprenyl-3-methyl-6-methoxy-1,4-benzoquinone → H2O + NADP + 2-Octaprenyl-3-methyl-5-hydroxy-6-methoxy-1,4-benzoquinone  (cytosol)
   Genes: 1428

Subsystem: Ubiquinone and other terpenoid-quinone biosynthesis